One subsystem of KBase model GCF_000020645.1, a genome-scale metabolic model of Pelodictyon phaeoclathratiforme BU-1: 9 reactions and 12 genes.
The model file names no subsystems; reactions are grouped by the subsystem or pathway that their identifiers have in BiGG, VMH, KEGG or MetaCyc, so a group may be only a fragment of its pathway.

1. Cadmium-translocating P-type ATPase, EC 3.6.3.3, 3.6.3.46, 3.A.3.-.-
   H2O [cytosol] + ATP [cytosol] + Cd2+ [cytosol] => ADP [cytosol] + Phosphate [cytosol] + H+ [cytosol] + Cd2+ [extracellular space]
   Genes: PPHA_RS07240 and PPHA_RS07830

2. iron (II) transport via ABC system
   H2O [cytosol] + ATP [cytosol] + Fe2+ [extracellular space] => ADP [cytosol] + Phosphate [cytosol] + H+ [cytosol] + Fe2+ [cytosol]
   Genes: PPHA_RS14000

3. phosphate-transporting ATPase, EC 3.6.3.27, 3.A.1.7.-, 7.3.2.1
   H2O [cytosol] + ATP [cytosol] + Phosphate [extracellular space] <=> ADP [cytosol] + 2 Phosphate [cytosol] + H+ [cytosol]
   Genes: PPHA_RS08330 and PPHA_RS08320 and PPHA_RS08325 and PPHA_RS08785 and PPHA_RS08315

4. zinc transport via ABC system, EC 3.A.1.15.-, 7.2.2.s
   H2O [cytosol] + ATP [cytosol] + Zn2+ [extracellular space] => ADP [cytosol] + Phosphate [cytosol] + Zn2+ [cytosol] + H+ [cytosol]
   Genes: PPHA_RS01055 and PPHA_RS01060 and PPHA_RS01050

5. sulfate-transporting ATPase, EC 3.6.3.25
   H2O [cytosol] + ATP [cytosol] + Sulfate [extracellular space] => ADP [cytosol] + Phosphate [cytosol] + Sulfate [cytosol] + H+ [cytosol]
   Genes: PPHA_RS01220

6. Hydrogen sulfide oxidation
   Sulfate + H+ => 2 O2 + H2S  (cytosol)

7. ATP phosphohydrolase (ferric-ion-transporting), EC 3.6.3.30, 7.2.2.e
   H2O [cytosol] + ATP [cytosol] + fe3 [extracellular space] => ADP [cytosol] + Phosphate [cytosol] + H+ [cytosol] + fe3 [cytosol]

8. Mercury (Hg+2) ABC transporter
   H2O [cytosol] + ATP [cytosol] + Hg2+ [cytosol] => ADP [cytosol] + Phosphate [cytosol] + H+ [cytosol] + Hg2+ [extracellular space]
   Genes: PPHA_RS07240 and PPHA_RS07830

9. thiosulfate transport via ABC system, EC 3.6.3.25, 7.3.2.d
   H2O [cytosol] + ATP [cytosol] + H2S2O3 [extracellular space] => ADP [cytosol] + Phosphate [cytosol] + H+ [cytosol] + H2S2O3 [cytosol]
   Genes: PPHA_RS01220

Genes: PPHA_RS07240, PPHA_RS07830, PPHA_RS14000, PPHA_RS08330, PPHA_RS08320, PPHA_RS08325, PPHA_RS08785, PPHA_RS08315, PPHA_RS01055, PPHA_RS01060, PPHA_RS01050, PPHA_RS01220

Subsystem: Inorganic Ion Transport and Metabolism